Pyruvate metabolism in Lacticaseibacillus rhamnosus
Subsystem of Lactobacillus rhamnosus strain 526_LRHA (Tjmoutinho/Lactobacillus), a genome-scale metabolic model of Lacticaseibacillus rhamnosus. It holds 10 reactions and 20 genes.
The model file names no subsystems; reactions are grouped by the subsystem or pathway that their identifiers have in BiGG, VMH, KEGG or MetaCyc, so a group may be only a fragment of its pathway.

1. (R)-Lactate:ferricytochrome-c 2-oxidoreductase (rxn00146_c), EC 1.1.2.4
   2 Cytochrome c3+ + D-Lactate ⇌ Pyruvate + 2 H+ + 2 Cytochrome c2+  (cytosol)
   Genes: 47715__SBML_DOThSBML_DOT__peg_._105 or 47715__SBML_DOThSBML_DOT__peg_._1395 or 47715__SBML_DOThSBML_DOT__peg_._1434

2. Pyruvate:oxygen 2-oxidoreductase (phosphorylating) (rxn00152_c), EC 1.2.3.3
   O2 + Phosphate + Pyruvate + H+ → CO2 + H2O2 + Acetylphosphate  (cytosol)
   Genes: 47715__SBML_DOThSBML_DOT__peg_._1006 or 47715__SBML_DOThSBML_DOT__peg_._121

3. (R)-Lactate:NAD+ oxidoreductase (rxn00500_c), EC 1.1.1.28
   NAD + D-Lactate ⇌ NADH + Pyruvate + H+  (cytosol)
   Genes: (47715__SBML_DOThSBML_DOT__peg_._105 or 47715__SBML_DOThSBML_DOT__peg_._1395 or 47715__SBML_DOThSBML_DOT__peg_._1434) or (47715__SBML_DOThSBML_DOT__peg_._105 or 47715__SBML_DOThSBML_DOT__peg_._1395 or 47715__SBML_DOThSBML_DOT__peg_._1434)

4. (S)-Lactate:ferricytochrome-c 2-oxidoreductase (rxn00145_c), EC 1.1.2.3
   2 Cytochrome c3+ + L-Lactate ⇌ Pyruvate + 2 H+ + 2 Cytochrome c2+  (cytosol)
   Genes: 47715__SBML_DOThSBML_DOT__peg_._1595 or 47715__SBML_DOThSBML_DOT__peg_._1933 or 47715__SBML_DOThSBML_DOT__peg_._2398 or 47715__SBML_DOThSBML_DOT__peg_._2579

5. ATP:pyruvate,phosphate phosphotransferase (rxn00151_c), EC 2.7.9.1
   ATP + Phosphate + Pyruvate ⇌ PPi + AMP + Phosphoenolpyruvate + 2 H+  (cytosol)
   Genes: 47715__SBML_DOThSBML_DOT__peg_._1082

6. Acetyl-CoA:formate C-acetyltransferase (rxn00157_c), EC 2.3.1.54
   Acetyl-CoA + Formate ⇌ CoA + Pyruvate  (cytosol)
   Genes: 47715__SBML_DOThSBML_DOT__peg_._1549 or 47715__SBML_DOThSBML_DOT__peg_._1548

7. oxaloacetate carboxy-lyase (pyruvate-forming) (rxn00162_c), EC 1.1.1.38, 1.1.1.40, 4.1.1.112
   Oxaloacetate + H+ → CO2 + Pyruvate  (cytosol)
   Genes: 47715__SBML_DOThSBML_DOT__peg_._307 or 47715__SBML_DOThSBML_DOT__peg_._299 or 47715__SBML_DOThSBML_DOT__peg_._300 or 47715__SBML_DOThSBML_DOT__peg_._2922

8. (S)-malate:NAD+ oxidoreductase (decarboxylating) (rxn00159_c), EC 1.1.1.38, 1.1.1.39
   NAD + L-Malate → NADH + CO2 + Pyruvate  (cytosol)
   Genes: 47715__SBML_DOThSBML_DOT__peg_._75

9. (S)-Malate:NADP+ oxidoreductase(oxaloacetate-decarboxylating) (rxn00161_c), EC 1.1.1.40
   NADP + L-Malate → NADPH + CO2 + Pyruvate  (cytosol)
   Genes: 47715__SBML_DOThSBML_DOT__peg_._403

10. (S)-lactate acetaldehyde-lyase (formate-forming) (rxn00542_c), EC 4.1.2.36
   L-Lactate ⇌ Formate + Acetaldehyde  (cytosol)
   Genes: 47715__SBML_DOThSBML_DOT__peg_._1211 or 47715__SBML_DOThSBML_DOT__peg_._745